One subsystem of C_acetobutylicum (DriesClose/Validation-PaRMMoSaHN), a genome-scale metabolic model of an organism or community that the file does not name: 8 reactions and 5 genes.

1. (S)-2-Methyl-3-oxopropanoyl-CoA:pyruvate carboxyltransferase, EC 2.1.3.1
   Pyruvate + D-methylmalonyl-CoA <=> Oxaloacetate + Propionyl-CoA  (cytosol)
   Genes: BCPNCO_13535

2. (S)-malate hydro-lyase (fumarate-forming), EC 4.2.1.2
   L-Malate <=> H2O + Fumarate  (cytosol)
   Genes: BCPNCO_01520 or BCPNCO_08550

3. fumarate reductase, EC 1.3.5.1
   Fumarate + Menaquinol 8 => Succinate + Menaquinone 8  (cytosol)
   Genes: BCPNCO_00580

4. fumarate reductase complex (i.e. FRD, involved in anaerobic respiration, repressed in aerobic respiration), EC 1.3.5.1
   Succinate + Ubiquinone-8 => Fumarate + Ubiquinol-8  (cytosol)
   Genes: BCPNCO_05410

5. fumarate reductase, EC 1.3.5.1
   Fumarate + 2-Demethylmenaquinol 8 => Succinate + 2-Demethylmenaquinone 8  (cytosol)
   Genes: BCPNCO_00580

6. Succinic dehydrogenase, EC 1.3.5.1
   Succinate + Ubiquinone-6 => Fumarate + Ubiquinol-6  (cytosol)
   Genes: BCPNCO_05410

7. succinate dehydrogenase (menaquinol 7:0 proton), EC 1.3.5.1
   Fumarate [cytosol] + mql7 [extracellular space] <=> Succinate [cytosol] + Menaquinone 7 [extracellular space]
   Genes: BCPNCO_00580

8. succinate dehydrogenase (methylmenaquinol 7: 0proton), EC 1.3.5.1
   Fumarate [cytosol] + methymenaquinol 7 [extracellular space] => Succinate [cytosol] + methylmenaquinone 7 [extracellular space]
   Genes: BCPNCO_00580

Genes: BCPNCO_13535, BCPNCO_01520, BCPNCO_08550, BCPNCO_00580, BCPNCO_05410

Subsystem: pyruvate fermentation to propanoate I